Biotin metabolism in Citrobacter sp KTE30
Subsystem of AGORA2 Citrobacter sp KTE30, a genome-scale metabolic model of Citrobacter sp KTE30, version 2.01. It holds 7 reactions and 9 genes.

1. 8-amino-7-oxononanoate synthase, EC 2.3.1.47
   L-alanine + H+ + Pimeloyl-CoA ⇌ 8-Amino-7-oxononanoate + CO2 + CoA  (cytosol)
   Genes: WC1_RS16740

2. adenosylmethionine-8-amino-7-oxononanoate transaminase, EC 2.6.1.62
   8-Amino-7-oxononanoate + S-Adenosyl-L-methionine ⇌ S-Adenosyl-4-methylthio-2-oxobutanoate + 7,8-Diaminononanoate  (cytosol)
   Genes: WC1_RS16750

3. dethiobiotin synthase, EC 6.3.3.3
   ATP + CO2 + 7,8-Diaminononanoate → ADP + Dethiobiotin + 3 H+ + phosphate  (cytosol)
   Genes: WC1_RS13085 or WC1_RS16730

4. Biotin synthase, EC 2.8.1.6
   S-Adenosyl-L-methionine + Dethiobiotin + Sulfur → Biotin + 5-Deoxyadenosine + H+ + L-methionine  (cytosol)
   Genes: WC1_RS16745

5. Biotin sulfoxide reductase, EC 1.-.-.-
   d-biotin d-sulfoxide + H+ + NADH → Biotin + H2O + NAD+  (cytosol)
   Genes: WC1_RS02330

6. Biotin sulfoxide reductase, EC 1.-.-.-
   d-biotin d-sulfoxide + H+ + NADPH → Biotin + H2O + NADP+  (cytosol)
   Genes: WC1_RS02330

7. biotin-carboxyl-carrier-protein:carbon-dioxide ligase (ADP-forming)
   Holocarboxylase (biotin covalent bound to Lys residue of apoC) + ATP + Bicarbonate → ADP + Carboxybiotin-carboxyl-carrier protein + H+ + phosphate  (cytosol)
   Genes: unknown gene and WC1_RS03550 and WC1_RS00175 and WC1_RS03555